KBase model GCF_000177615.2: Fructose and mannose metabolism
Organism: Candidatus Protofrankia datiscae
6 reactions and 7 genes.
The model file names no subsystems; reactions are grouped by the subsystem or pathway that their identifiers have in BiGG, VMH, KEGG or MetaCyc, so a group may be only a fragment of its pathway.

- NAD + Sorbitol 6-phosphate <=> NADH + H+ + D-fructose-6-phosphate in the cytosol. D-sorbitol-6-phosphate:NAD 2-oxidoreductase (EC 1.1.1.140), encoded by FSYMDG_RS12910. KEGG R07133.
- D-fructose-1-phosphate <=> Glycerone-phosphate + D-Glyceraldehyde in the cytosol. D-Fructose 1-phosphate D-glyceraldehyde-3-phosphate-lyase (EC 4.1.2.13), encoded by FSYMDG_RS02990. KEGG R02568.
- NAD + Sorbitol <=> NADH + H+ + D-Fructose in the cytosol. D-Glucitol:NAD+ 2-oxidoreductase (EC 1.1.1.124, 1.1.1.138, 1.1.1.14), encoded by FSYMDG_RS11625. KEGG R00875.
- NAD + D-Mannitol <=> NADH + H+ + D-Fructose in the cytosol. D-Mannitol:NAD+ 2-oxidoreductase (EC 1.1.1.11, 1.1.1.124, 1.1.1.138), encoded by FSYMDG_RS07175. KEGG R00868.
- D-mannose-6-phosphate <=> D-Mannose1-phosphate in the cytosol. D-Mannose 6-phosphate 1,6-phosphomutase (EC 5.4.2.8), encoded by FSYMDG_RS04940 and FSYMDG_RS10675 and FSYMDG_RS05320. KEGG R01818.
- GTP + D-Mannose1-phosphate <=> PPi + GDP-mannose in the cytosol. GTP:alpha-D-mannose-1-phosphate guanylyltransferase (EC 2.7.7.13), encoded by FSYMDG_RS10675. KEGG R00885.